# beta-Alanine metabolism - Marinobacter nauticus VT8
KEGG pathway maq00410
Organism: Marinobacter nauticus VT8 (Prokaryotes > Bacteria > other Gammaproteobacteria > Marinobacter)
Projected from a reference pathway through KEGG orthologs, so not all of it need apply to this organism.
Class: Metabolism > Metabolism of other amino acids

[Reactions]
  Propenoyl-CoA <=> 3-Hydroxypropionyl-CoA. 3-Hydroxypropionyl-CoA <=> Propenoyl-CoA + H2O (R03045, EC 4.2.1.17). Catalysed by 3-hydroxyacyl-CoA dehydrogenase / enoyl-CoA hydratase / 3-hydroxybutyryl-CoA epimerase: Maqu_2490; 3-hydroxyacyl-CoA dehydrogenase / enoyl-CoA hydratase / 3-hydroxybutyryl-CoA epimerase / enoyl-CoA isomerase: Maqu_1144.
  3-Oxopropanoate => Acetyl-CoA. 3-Oxopropanoate + CoA + NAD+ <=> Acetyl-CoA + CO2 + NADH + H+ (R00705, EC 1.2.1.18, 1.2.1.27). Catalysed by malonate-semialdehyde dehydrogenase (acetylating) / methylmalonate-semialdehyde dehydrogenase: Maqu_2133.
  3-Oxopropanoate => Acetyl-CoA. 3-Oxopropanoate + CoA + NADP+ <=> Acetyl-CoA + CO2 + NADPH + H+ (R00706, EC 1.2.1.18). Catalysed by malonate-semialdehyde dehydrogenase (acetylating) / methylmalonate-semialdehyde dehydrogenase: Maqu_2133.
  beta-Alanine <=> 3-Oxopropanoate. beta-Alanine + 2-Oxoglutarate <=> 3-Oxopropanoate + L-Glutamate (R00908, EC 2.6.1.19). Catalysed by 4-aminobutyrate aminotransferase: Maqu_2210; 4-aminobutyrate aminotransferase / (S)-3-amino-2-methylpropionate transaminase / 5-aminovalerate transaminase: Maqu_0007.
  beta-Alanine => Pantothenate. ATP + (R)-Pantoate + beta-Alanine <=> AMP + Diphosphate + Pantothenate (R02473, EC 6.3.2.1). Catalysed by pantoate--beta-alanine ligase: Maqu_0666.
  L-Aspartate => beta-Alanine. L-Aspartate <=> beta-Alanine + CO2 (R00489, EC 4.1.1.15). Catalysed by glutamate decarboxylase: Maqu_3584.
  3-Aminopropanal => beta-Alanine. 3-Aminopropanal + NAD+ + H2O <=> beta-Alanine + NADH + H+ (R00904, EC 1.2.1.3). Catalysed by aldehyde dehydrogenase (NAD+): Maqu_0438, Maqu_0607.
  4-Aminobutyraldehyde => 4-Aminobutanoate. 4-Aminobutyraldehyde + NAD+ + H2O <=> 4-Aminobutanoate + NADH + H+ (R02549, EC 1.2.1.3). Catalysed by aldehyde dehydrogenase (NAD+): Maqu_0438, Maqu_0607.
